Arginine and proline metabolism in an organism or community that the file does not name
Subsystem of Model Exported from COBRA Toolbox (emilpaulitz/PCM), a genome-scale metabolic model of an organism or community that the file does not name. It holds 19 reactions and 46 genes.

1. L-Aspartate:2-oxoglutarate aminotransferase (R00355), EC 2.6.1.1
   alpha-Ketoglutarate, 2-Oxoglutarate + Aspartate <-> Glutamate + Oxaloacetate  (chloroplast)
   Genes: lcl_LVLJ01001380.1_prot_OAE29901.1_17047

2. N2-Acetyl-L-ornithine:L-glutamate N-acetyltransferase (R02282), EC 2.3.1.35
   Glutamate + H+, proton + N-Acetylornithine -> L-Ornithine + N-Acetyl-L-glutamate  (chloroplast)
   Genes: AXG93_1502s1210

3. Carbamoyl-phosphate:L-ornithine carbamoyltransferase (R01398), EC 2.1.3.3
   L-Ornithine + Carbamoyl phosphate <-> Orthophosphate + L-Citrulline  (chloroplast)
   Genes: AXG93_2852s1150

4. L-Citrulline:L-aspartate ligase (AMP-forming) (R01954), EC 6.3.4.5
   Adenosine 5-triphosphate + Aspartate + L-Citrulline -> Diphosphate, Pyrophosphate + Adenosine 5-monophosphate + N-(L-Arginino)succinate  (chloroplast)
   Genes: AXG93_2982s1080

5. 2-(Nomega-L-arginino)succinate arginine-lyase (fumarate-forming) (R01086), EC 4.3.2.1
   N-(L-Arginino)succinate <-> L-Arginine + 2 H+, proton + Fumarate  (chloroplast)
   Genes: AXG93_1923s1120

6. N2-Acetyl-L-ornithine:2-oxoglutarate aminotransferase (R02283), EC 2.6.1.11
   alpha-Ketoglutarate, 2-Oxoglutarate + H+, proton + N-Acetylornithine <-> Glutamate + N-Acetyl-L-glutamate 5-semialdehyde  (chloroplast)
   Genes: AXG93_1962s1670

7. acetyl-CoA:L-glutamate N-acetyltransferase (R00259), EC 2.3.1.1
   [FA0705] CoA 2:0 [Acetyl coenzyme A] + Glutamate + H+, proton <-> CoA + N-Acetyl-L-glutamate  (chloroplast)
   Genes: AXG93_1502s1210

8. ATP:N-acetyl-L-glutamate 5-phosphotransferase (R02649), EC 2.7.2.8
   Adenosine 5-triphosphate + H+, proton + N-Acetyl-L-glutamate <-> Adenosine 5-diphosphate + N-Acetyl-L-glutamate 5-phosphate  (chloroplast)
   Genes: AXG93_2752s1960

9. N-acetyl-L-glutamate-5-semialdehyde:NADP+ 5-oxidoreductase (phosphrylating) (R03443), EC 1.2.1.38
   NADP+ + Orthophosphate + H+, proton + N-Acetyl-L-glutamate 5-semialdehyde <-> NADPH + N-Acetyl-L-glutamate 5-phosphate  (chloroplast)

10. L-erythro-4-hydroxyglutamate:2-oxoglutarate aminotransferase (R05052), EC 2.6.1.1
   alpha-Ketoglutarate, 2-Oxoglutarate + H+, proton + L-erythro-4-Hydroxyglutamate <-> Glutamate + (4R)-4-Hydroxy-2-oxoglutarate  (chloroplast)
   Genes: lcl_LVLJ01001380.1_prot_OAE29901.1_17047

11. L-ornithine:2-oxo-acid aminotransferase (R00667), EC 2.6.1.13
   alpha-Ketoglutarate, 2-Oxoglutarate + L-Ornithine + H+, proton <-> Glutamate + L-glutamic  (chloroplast)
   Note: Evidence and GPR from Uniprot or BRENDA

12. (spontaneous) (R03314)
   L-glutamic <-> H2O, water + H+, proton + (S)-1-pyrroline-5-carboxylate  (chloroplast)

13. L-glutamine amidohydrolase (R00256), EC 1.4.7.1, 2.6.1.85, 6.3.4.2, 6.3.5.5
   H2O, water + Glutamine -> Ammonia + Glutamate  (chloroplast)
   Genes: AXG93_1200s1710 or AXG93_1587s1090 or AXG93_3217s1470 or AXG93_3846s1130

14. CBP synthase (CBPS_h), EC 6.3.5.5
   H2O, water + 2 Adenosine 5-triphosphate + Glutamine + Bicarbonate -> 2 Adenosine 5-diphosphate + Orthophosphate + Glutamate + 2 H+, proton + Carbamoyl phosphate  (chloroplast)
   Genes: At1g29900 and At3g27740
   KEGG R00575

15. L-proline:NAD+ 5-oxidoreductase (R01248), EC 1.5.1.2
   NAD+ + L-Proline <-> NADH + 2 H+, proton + (S)-1-pyrroline-5-carboxylate  (chloroplast)

16. 4-guanidinobutanamide amidohydrolase (R03180), EC 3.5.1.4
   H2O, water + H+, proton + 4-Guanidinobutanamide -> Ammonia + 4-Guanidinobutanoate  (chloroplast)
   Genes: GRMZM2G022192_T01.CDS or GRMZM5G819320_T01.CDS or GRMZM2G022192_T03.CDS or GRMZM5G819320_T02.CDS or GRMZM2G022192_T02.CDS or GRMZM2G443495_T02.CDS or GRMZM2G053466_T07.CDS or GRMZM2G169087_T01.CDS or GRMZM2G117614_T01.CDS or GRMZM2G053466_T08.CDS or GRMZM2G117614_T04.CDS or GRMZM2G111309_T01.CDS or GRMZM2G053466_T04.CDS or GRMZM2G443495_T04.CDS or GRMZM2G443495_T05.CDS or GRMZM2G159542_T02.CDS or GRMZM2G117614_T03.CDS or GRMZM2G443495_T01.CDS or GRMZM2G053466_T03.CDS or GRMZM2G159542_T01.CDS or GRMZM2G053466_T01.CDS or GRMZM2G053466_T02.CDS or GRMZM2G103825_T01.CDS or GRMZM2G023023_T01.CDS or GRMZM2G053466_T06.CDS or GRMZM2G443495_T03.CDS or GRMZM2G117614_T02.CDS or GRMZM2G053466_T05.CDS
   Note: Evidence and GPR from Uniprot or BRENDA

17. 4-(gamma-L-glutamylamino)butanoate amidohydrolase (R07419), EC 3.5.1.94
   H2O, water + 4-(L-gamma-Glutamylamino)butanoate -> Glutamate + H+, proton + 4-Aminobutanoate  (chloroplast)
   Genes: Potri.T063800 or Potri.010G120600 or Potri.017G118600
   Note: Evidence and GPR from Uniprot or BRENDA

18. N2-acetyl-L-ornithine amidohydrolase (R00669), EC 3.5.1.14, 3.5.1.16
   H2O, water + N-Acetylornithine -> Acetate + L-Ornithine + H+, proton  (chloroplast)
   Genes: Potri.001G143200 or Potri.003G091100
   Note: Evidence and GPR from Uniprot or BRENDA

19. 4-hydroxy-2-oxoglutarate glyoxylate-lyase (pyruvate-forming) (R00471), EC 4.1.3.16
   (4R)-4-Hydroxy-2-oxoglutarate -> Pyruvate + H+, proton + Glyoxylate  (chloroplast)
   Genes: unknown gene
   Note: Evidence and GPR from Uniprot or BRENDA